Glycerolipid metabolism in Ligilactobacillus salivarius
Subsystem of Lactobacillus salivarius strain AH43348 (Tjmoutinho/Lactobacillus), a genome-scale metabolic model of Ligilactobacillus salivarius. It holds 3 reactions and 5 genes.
The model file names no subsystems; reactions are grouped by the subsystem or pathway that their identifiers have in BiGG, VMH, KEGG or MetaCyc, so a group may be only a fragment of its pathway.

1. glycerol:NAD+ 2-oxidoreductase (rxn00762_c), EC 1.1.1.6
   NAD + Glycerol ⇌ NADH + H+ + Glycerone  (cytosol)
   Genes: 1624__SBML_DOTDSBML_DOT__peg_._41 or 1624__SBML_DOTDSBML_DOT__peg_._41

2. ATP:glycerol 3-phosphotransferase (rxn00615_c), EC 2.7.1.30
   ATP + Glycerol ⇌ ADP + H+ + Glycerol-3-phosphate  (cytosol)
   Genes: 1624__SBML_DOTDSBML_DOT__peg_._1072

3. Glycerol:NAD+ oxidoreductase (rxn00763_c), EC 1.1.1.-, 1.1.1.1, 1.1.1.21
   NAD + Glycerol ⇌ NADH + H+ + D-Glyceraldehyde  (cytosol)
   Genes: 1624__SBML_DOTDSBML_DOT__peg_._1225 or 1624__SBML_DOTDSBML_DOT__peg_._1661 or 1624__SBML_DOTDSBML_DOT__peg_._1967